One subsystem of BU (cumbof/muODE), a genome-scale metabolic model of an organism or community that the file does not name: 23 reactions and 2 genes.

1. Ethanol:NAD+ oxidoreductase, EC 1.1.1.1
   NAD + Ethanol <=> H+ + NADH + Acetaldehyde  (cytosol)
   Genes: CP102263_1_448

2. Acetaldehyde:NAD+ oxidoreductase, EC 1.2.1.3
   H2O + NAD + Acetaldehyde => 2 H+ + NADH + Acetate  (cytosol)

3. 3-aminopropanal:NAD+ oxidoreductase, EC 1.2.1.3
   2 H+ + NADH + beta-Alanine <=> H2O + NAD + 3-Aminopropanal  (cytosol)

4. Glycerol:NAD+ oxidoreductase, EC 1.1.1.21
   NAD + Glycerol <=> H+ + NADH + D-Glyceraldehyde  (cytosol)
   Genes: CP102263_1_427 or CP102263_1_448

5. Retinol:NAD+ oxidoreductase, EC 1.1.1.1
   NAD + Retinol <=> H+ + NADH + Retinal  (cytosol)
   Genes: CP102263_1_448

6. (R)-Mevalonate:NAD+ oxidoreductase, EC 1.1.1.1
   NADH + Mevaldate => NAD + Mevalonic acid  (cytosol)
   Genes: CP102263_1_448

7. Propane-1,3-diol:NAD+ 1-oxidoreductase, EC 1.1.1.1
   H+ + NADH + Propanal <=> NAD + Optal  (cytosol)
   Genes: CP102263_1_448

8. Phenylethylalcohol:NAD+ oxidoreductase, EC 1.1.1.1
   NAD + 2-phenylethanol <=> H+ + NADH + alpha-Tolualdehyde  (cytosol)
   Genes: CP102263_1_448

9. 3,4-Dihydroxyphenylacetaldehyde:NAD+ oxidoreductase, EC 1.2.1.3
   H2O + NAD + Protocatechuatealdehyde <=> 2 H+ + NADH + Homoprotocatechuate  (cytosol)

10. 4-Hydroxyphenylethanol:NAD+ oxidoreductase, EC 1.1.1.1
   NAD + Tyrosol <=> H+ + NADH + 4-Hydroxyphenylacetaldehyde  (cytosol)
   Genes: CP102263_1_448

11. rxn03282, EC 1.1.1.1
   NAD + 5beta-Cholestane-3alpha,7alpha,26-triol <=> H+ + NADH + 3alpha,7alpha-Dihydroxy-5beta-cholestan-26-al  (cytosol)
   Genes: CP102263_1_448

12. 3,4-Dihydroxyphenylethyleneglycol:NAD+ oxidoreductase, EC 1.1.1.1
   NAD + 3,4-Dihydroxyphenylethyleneglycol <=> H+ + NADH + 3,4-Dihydroxymandelaldehyde  (cytosol)
   Genes: CP102263_1_448

13. 3,4-Dihydroxymandelaldehyde:NAD+ oxidoreductase, EC 1.2.1.3
   H2O + NAD + 3,4-Dihydroxymandelaldehyde <=> 2 H+ + NADH + Dihydroxymandelic acid  (cytosol)

14. 3-Methoxy-4-hydroxyphenylglycolaldehyde:NAD+ oxidoreductase, EC 1.2.1.3
   H2O + NAD + 3-Methoxy-4-hydroxyphenylglycolaldehyde <=> 2 H+ + NADH + Vanillylmandelic acid  (cytosol)

15. 3-Methylbutanol:NAD(P) oxidoreductase, EC 1.1.1.1
   NAD + Isoamyl alcohol <=> H+ + NADH + 3-Methylbutanal  (cytosol)
   Genes: CP102263_1_448

16. 1-hydroxymethylnaphthalene:NAD+ oxidoreductase, EC 1.1.1.1
   NAD + 1-Naphthalenemethanol <=> H+ + NADH + 1-Naphthaldehyde  (cytosol)
   Genes: CP102263_1_448

17. (2-naphthyl)methanol:NAD+ oxidoreductase, EC 1.1.1.1
   NAD + (2-Naphthyl)methanol <=> H+ + NADH + 2-Naphthaldehyde  (cytosol)
   Genes: CP102263_1_448

18. Trichloroethanol:NAD+ oxidoreductase, EC 1.1.1.1
   H+ + NADH + Chloral hydrate => H2O + NAD + Trichloroethanol  (cytosol)
   Genes: CP102263_1_448

19. alcophosphamide:NAD+ oxidoreductase, EC 1.1.1.1
   H+ + NADH + Aldophosphamide <=> NAD + Alcophosphamide  (cytosol)
   Genes: CP102263_1_448

20. 2-phenyl-1,3-propanediol monocarbamate:NAD+ oxidoreductase, EC 1.1.1.1
   NAD + 2-Phenyl-1,3-propanediol monocarbamate <=> H+ + NADH + 3-Carbamoyl-2-phenylpropionaldehyde  (cytosol)
   Genes: CP102263_1_448

21. 4-hydroxy-5-phenyltetrahydro-1,3-oxazin-2-one:NAD+ oxidoreductase, EC 1.1.1.1
   NAD + 4-Hydroxy-5-phenyltetrahydro-1,3-oxazin-2-one <=> H+ + NADH + 5-Phenyl-1,3-oxazinane-2,4-dione  (cytosol)
   Genes: CP102263_1_448

22. trans-3-Chloro-2-propene-1-ol:NAD+ oxidoreductase, EC 1.1.1.1
   NAD + trans-3-Chloro-2-propene-1-ol <=> H+ + NADH + 3-Chloroallyl aldehyde  (cytosol)
   Genes: CP102263_1_448

23. cis-3-Chloro-2-propene-1-ol:NAD+ oxidoreductase, EC 1.1.1.1
   NAD + cis-3-Chloro-2-propene-1-ol <=> H+ + NADH + cis-3-Chloroallyl aldehyde  (cytosol)
   Genes: CP102263_1_448

Genes: CP102263_1_448, CP102263_1_427

Subsystem: L-tryptophan degradation V (side chain pathway)